al1.chip4-batch8.240401_constrained (YahyaFarooqi/AntiGEM): Purine metabolism
Organism: Bacillus subtilis subsp. subtilis str. 168
3 reactions and 2 genes.
The model file names no subsystems; reactions are grouped by the subsystem or pathway that their identifiers have in BiGG, VMH, KEGG or MetaCyc, so a group may be only a fragment of its pathway.

reaction | equation | compartment | EC | gene rule | PMID
ALLTNt2r: Allantoin transport in via proton symport | Allantoin [extracellular space] + H+ [extracellular space] => Allantoin [cytosol] + H+ [cytosol] | several | - | - | - Closed in the default model.
DGNSK: Deoxyguanosine kinase | ATP + Deoxyguanosine => ADP + DGMP + H+ | cytosol | 2.7.1.74, 2.7.1.145, 2.7.1.113 | dgk [BSU00150] | -
DADNK: Deoxyadenosine kinase | ATP + Deoxyadenosine => ADP + DAMP + H+ | cytosol | 2.7.1.74, 2.7.1.145, 2.7.1.76 | dck [BSU00140] | - Closed in the default model.

Genes: dgk, dck